Ubiquinone and other terpenoid-quinone biosynthesis in Shewanella baltica
Subsystem of Shewanella_baltica_S14_bc11_testmultiplegenomes (TheMEMOLab/SalmonMicrobialGenomeAtlas_SMGA), a genome-scale metabolic model of Shewanella baltica. It holds 22 reactions and 15 genes.

1. oxidoreductase
   2-Octaprenyl-3-methyl-6-methoxy-1,4-benzoquinone + NADPH + O2 -> H2O + NADP+ + 2-Octaprenyl-3-methyl-5-hydroxy-6-methoxy-1,4-benzoquinone  (cytosol)
   Genes: Shewanella_baltica_S14_bc11__testmultiplegenomes.RAST.CDS.1074

2. 3-demethylubiquinone-9 3-o-methyltransferase
   S-Adenosyl-L-methionine + 2-Octaprenyl-3-methyl-5-hydroxy-6-methoxy-1,4-benzoquinone <-> S-Adenosyl-L-homocysteine + Ubiquinone-8  (cytosol)
   Genes: Shewanella_baltica_S14_bc11__testmultiplegenomes.RAST.CDS.2325 or Shewanella_baltica_S14_bc11__testmultiplegenomes.RAST.CDS.2325

3. Chorismate pyruvate lyase, EC 4.1.3.40
   chorismate -> 4-hydroxybenzoate + Pyruvate  (cytosol)
   Genes: Shewanella_baltica_S14_bc11__testmultiplegenomes.RAST.CDS.137

4. Hydroxybenzoate octaprenyltransferase, EC 2.5.1.39
   4-hydroxybenzoate + all-trans-Octaprenyl diphosphate -> 3-Octaprenyl-4-hydroxybenzoate + Diphosphate  (cytosol)
   Genes: Shewanella_baltica_S14_bc11__testmultiplegenomes.RAST.CDS.479

5. Octaprenyl-hydroxybenzoate decarboxylase, EC 4.1.1.98
   3-Octaprenyl-4-hydroxybenzoate + H+ -> 2-Octaprenylphenol + CO2  (cytosol)
   Genes: Shewanella_baltica_S14_bc11__testmultiplegenomes.RAST.CDS.496

6. R04987
   2-Octaprenylphenol + H+ + NADPH + O2 -> 2-Octaprenyl-6-hydroxyphenol + H2O + NADP+  (cytosol)
   Genes: Shewanella_baltica_S14_bc11__testmultiplegenomes.RAST.CDS.691

7. 2-octaprenyl-6-hydroxyphenol methylase, EC 2.1.1.222
   2-Octaprenyl-6-hydroxyphenol + S-Adenosyl-L-methionine -> 2-Octaprenyl-6-methoxyphenol + S-Adenosyl-L-homocysteine + H+  (cytosol)
   Genes: Shewanella_baltica_S14_bc11__testmultiplegenomes.RAST.CDS.2325 or Shewanella_baltica_S14_bc11__testmultiplegenomes.RAST.CDS.2325

8. 2-octaprenyl-6-methoxyphenol hydroxylase (anaerobic)
   2-Octaprenyl-6-methoxyphenol + 2 ATP + 3 H2O + NAD+ -> 2-Octaprenyl-6-methoxy-1,4-benzoquinol + 2 ADP + 3 H+ + NADH + 2 phosphate  (cytosol)

9. 2-Octaprenyl-6-methoxy-benzoquinol methylase, EC 2.1.1.201
   2-Octaprenyl-6-methoxy-1,4-benzoquinol + S-Adenosyl-L-methionine -> 2-Octaprenyl-3-methyl-6-methoxy- 1,4-benzoquinol + S-Adenosyl-L-homocysteine + H+  (cytosol)
   Genes: Shewanella_baltica_S14_bc11__testmultiplegenomes.RAST.CDS.4147

10. 2-Octaprenyl-3-methyl-6-methoxy-1,4-benzoquinol hydroxylase (anaerobic)
   2-Octaprenyl-3-methyl-6-methoxy- 1,4-benzoquinol + 2 ATP + 3 H2O + NAD+ -> 2-Octaprenyl-3-methyl-5-hydroxy-6-methoxy-1,4-benzoquinol + 2 ADP + 3 H+ + NADH + 2 phosphate  (cytosol)

11. 3-Dimethylubiquinonol 3-methyltransferase, EC 2.1.1.64
   2-Octaprenyl-3-methyl-5-hydroxy-6-methoxy-1,4-benzoquinol + S-Adenosyl-L-methionine -> S-Adenosyl-L-homocysteine + H+ + Ubiquinol-8  (cytosol)
   Genes: Shewanella_baltica_S14_bc11__testmultiplegenomes.RAST.CDS.2325

12. rxn03396
   2-Octaprenyl-6-methoxyphenol + NADPH + O2 -> 2-Octaprenyl-6-methoxy-1,4-benzoquinone + H2O + H+ + NADP+  (cytosol)
   Genes: Shewanella_baltica_S14_bc11__testmultiplegenomes.RAST.CDS.690

13. 2-Octaprenylphenol hydroxylase (anaerobic)
   2-Octaprenylphenol + 2 ATP + 3 H2O + NAD+ -> 2-Octaprenyl-6-hydroxyphenol + 2 ADP + 3 H+ + NADH + 2 phosphate  (cytosol)

14. isochorismate synthase, EC 5.4.4.2
   chorismate <-> Isochorismate  (cytosol)
   Genes: Shewanella_baltica_S14_bc11__testmultiplegenomes.RAST.CDS.4559

15. 2-succinyl-5-enolpyruvyl-6-hydroxy-3-cyclohexene-1-carboxylic-acid synthase
   2-Oxoglutarate + H+ + Isochorismate -> 2-Succinyl-5-enolpyruvyl-6-hydroxy-3-cyclohexene-1-carboxylate + CO2  (cytosol)
   Genes: Shewanella_baltica_S14_bc11__testmultiplegenomes.RAST.CDS.4422

16. 2-succinyl-6-hydroxy-2,4-cyclohexadiene-1-carboxylate synthase, EC 4.2.99.20
   2-Succinyl-5-enolpyruvyl-6-hydroxy-3-cyclohexene-1-carboxylate -> 2-Succinyl-6-hydroxy-2,4-cyclohexadiene-1-carboxylate + Pyruvate  (cytosol)
   Genes: Shewanella_baltica_S14_bc11__testmultiplegenomes.RAST.CDS.4423

17. O-succinylbenzoate-CoA synthase, EC 4.2.1.113
   2-Succinyl-6-hydroxy-2,4-cyclohexadiene-1-carboxylate -> H2O + o-Succinylbenzoate  (cytosol)
   Genes: Shewanella_baltica_S14_bc11__testmultiplegenomes.RAST.CDS.4424

18. o-succinylbenzoate-CoA ligase, EC 6.2.1.26
   ATP + CoA + o-Succinylbenzoate -> AMP + Diphosphate + O-Succinylbenzoyl-CoA  (cytosol)
   Genes: Shewanella_baltica_S14_bc11__testmultiplegenomes.RAST.CDS.4425

19. 1,4-dihydroxy-2-naphthoyl-CoA synthase
   H+ + O-Succinylbenzoyl-CoA -> 1,4-Dihydroxy-2-naphthoyl-CoA + H2O  (cytosol)
   Genes: Shewanella_baltica_S14_bc11__testmultiplegenomes.RAST.CDS.4610

20. naphthoate synthase, EC 4.1.3.36
   O-Succinylbenzoyl-CoA -> CoA + 1,4-Dihydroxy-2-naphthoate  (cytosol)
   Genes: Shewanella_baltica_S14_bc11__testmultiplegenomes.RAST.CDS.4610

21. 1,4-dihydroxy-2-naphthoate octaprenyltransferase, EC 2.5.1.74
   1,4-Dihydroxy-2-naphthoate + H+ + all-trans-Octaprenyl diphosphate -> 2-Demethylmenaquinol 8 + CO2 + Diphosphate  (cytosol)
   Genes: Shewanella_baltica_S14_bc11__testmultiplegenomes.RAST.CDS.1533

22. S-adenosylmethione:2-demthylmenaquinole methyltransferase (menaquinone 8), EC 2.1.1.163
   2-Demethylmenaquinol 8 + S-Adenosyl-L-methionine -> S-Adenosyl-L-homocysteine + H+ + Menaquinol 8  (cytosol)
   Genes: Shewanella_baltica_S14_bc11__testmultiplegenomes.RAST.CDS.4147

Genes: Shewanella_baltica_S14_bc11__testmultiplegenomes.RAST.CDS.1074, Shewanella_baltica_S14_bc11__testmultiplegenomes.RAST.CDS.4147, Shewanella_baltica_S14_bc11__testmultiplegenomes.RAST.CDS.137, Shewanella_baltica_S14_bc11__testmultiplegenomes.RAST.CDS.1533, Shewanella_baltica_S14_bc11__testmultiplegenomes.RAST.CDS.4610, Shewanella_baltica_S14_bc11__testmultiplegenomes.RAST.CDS.2325, Shewanella_baltica_S14_bc11__testmultiplegenomes.RAST.CDS.479, Shewanella_baltica_S14_bc11__testmultiplegenomes.RAST.CDS.4559, Shewanella_baltica_S14_bc11__testmultiplegenomes.RAST.CDS.691, Shewanella_baltica_S14_bc11__testmultiplegenomes.RAST.CDS.496, Shewanella_baltica_S14_bc11__testmultiplegenomes.RAST.CDS.690, Shewanella_baltica_S14_bc11__testmultiplegenomes.RAST.CDS.4422, Shewanella_baltica_S14_bc11__testmultiplegenomes.RAST.CDS.4423, Shewanella_baltica_S14_bc11__testmultiplegenomes.RAST.CDS.4425, Shewanella_baltica_S14_bc11__testmultiplegenomes.RAST.CDS.4424